A KEGG organism pathway
Organism: Mycolicibacterium sp. HK-90 (Prokaryotes > Bacteria > Actinomycetota > Mycolicibacterium) (part 1 of 2)
Genes are placed on KEGG's reference pathway by orthology. The organism may not use every step.

## Reaction sequence 1
1) Cob(II)yrinate a,c diamide => Adenosyl cobyrinate a,c diamide. 2 ATP + 2 Cob(II)yrinate a,c diamide + [Reduced NADPH---hemoprotein reductase] <=> 2 Triphosphate + 2 Adenosyl cobyrinate a,c diamide + [Oxidized NADPH---hemoprotein reductase] (R12184, EC 2.5.1.17). Catalysed by cob(I)alamin adenosyltransferase: QU592_22070; cob(I)alamin adenosyltransferase: cobO (QU592_12210).
2) Adenosyl cobyrinate a,c diamide => Adenosyl cobyrinate hexaamide. Adenosyl cobyrinate a,c diamide + 4 L-Glutamine + 4 ATP + 4 H2O <=> Adenosyl cobyrinate hexaamide + 4 L-Glutamate + 4 Orthophosphate + 4 ADP (R05225, EC 6.3.5.10). Catalysed by adenosylcobyric acid synthase: QU592_12115.
3) Adenosyl cobyrinate hexaamide => Adenosyl cobinamide. ATP + Adenosyl cobyrinate hexaamide + (R)-1-Aminopropan-2-ol <=> ADP + Orthophosphate + Adenosyl cobinamide (R07302, EC 6.3.1.10). Catalysed by adenosylcobinamide-phosphate synthase: QU592_19015.
4) Adenosyl cobinamide => Adenosyl cobinamide phosphate. Adenosyl cobinamide + ATP <=> Adenosyl cobinamide phosphate + ADP (R05221, EC 2.7.1.156). Catalysed by adenosylcobinamide kinase / adenosylcobinamide-phosphate guanylyltransferase: QU592_18790. Alternatively: Adenosyl cobinamide + GTP <=> Adenosyl cobinamide phosphate + GDP (R06558, EC 2.7.1.156). Catalysed by adenosylcobinamide kinase / adenosylcobinamide-phosphate guanylyltransferase: QU592_18790.
- Alternative to steps 3-4: Adenosyl cobyrinate hexaamide => Adenosyl cobinamide phosphate. Adenosyl cobyrinate hexaamide + D-1-Aminopropan-2-ol O-phosphate + ATP <=> Adenosyl cobinamide phosphate + ADP + Orthophosphate (R06529, EC 6.3.1.10). Catalysed by adenosylcobinamide-phosphate synthase: QU592_19015.
5) Adenosyl cobinamide phosphate => Adenosine-GDP-cobinamide. Adenosyl cobinamide phosphate + GTP <=> Adenosine-GDP-cobinamide + Diphosphate (R05222, EC 2.7.7.62). Catalysed by adenosylcobinamide kinase / adenosylcobinamide-phosphate guanylyltransferase: QU592_18790.
6) New starting compound: Dimethylbenzimidazole => N1-(5-Phospho-alpha-D-ribosyl)-5,6-dimethylbenzimidazole. Nicotinate D-ribonucleotide + Dimethylbenzimidazole <=> Nicotinate + N1-(5-Phospho-alpha-D-ribosyl)-5,6-dimethylbenzimidazole + H+ (R04148, EC 2.4.2.21). Catalysed by nicotinate-nucleotide--dimethylbenzimidazole phosphoribosyltransferase: cobT (QU592_18795).
7) N1-(5-Phospho-alpha-D-ribosyl)-5,6-dimethylbenzimidazole => alpha-Ribazole. N1-(5-Phospho-alpha-D-ribosyl)-5,6-dimethylbenzimidazole + H2O <=> alpha-Ribazole + Orthophosphate (R04594, EC 3.1.3.73). Catalysed by ribonuclease H / adenosylcobalamin/alpha-ribazole phosphatase: QU592_18980.
8) Adenosine-GDP-cobinamide + alpha-Ribazole => Cobamide coenzyme. Cobamide coenzyme + GMP <=> Adenosine-GDP-cobinamide + alpha-Ribazole (R05223, EC 2.7.8.26). Catalysed by adenosylcobinamide-GDP ribazoletransferase: QU592_18800.

## Reaction sequence 2
1) L-Glutamyl-tRNA(Glu) => (S)-4-Amino-5-oxopentanoate. L-Glutamyl-tRNA(Glu) + NADPH + H+ <=> (S)-4-Amino-5-oxopentanoate + tRNA(Glu) + NADP+ (R04109, EC 1.2.1.70). Catalysed by glutamyl-tRNA reductase: QU592_04975.
2) (S)-4-Amino-5-oxopentanoate => 5-Aminolevulinate. 5-Aminolevulinate <=> (S)-4-Amino-5-oxopentanoate (R02272, EC 5.4.3.8). Catalysed by glutamate-1-semialdehyde 2,1-aminomutase: hemL (QU592_05070), QU592_18445.
3) 5-Aminolevulinate => Porphobilinogen. 2 5-Aminolevulinate <=> Porphobilinogen + 2 H2O (R00036, EC 4.2.1.24). Catalysed by porphobilinogen synthase: hemB (QU592_04990).
4) Porphobilinogen => Hydroxymethylbilane. 4 Porphobilinogen + H2O <=> Hydroxymethylbilane + 4 Ammonia (R00084, EC 2.5.1.61). Catalysed by hydroxymethylbilane synthase: hemC (QU592_04980).
5) Hydroxymethylbilane => Uroporphyrinogen III. Hydroxymethylbilane <=> Uroporphyrinogen III + H2O (R03165, EC 4.2.1.75). Catalysed by uroporphyrinogen-III synthase: QU592_01780; uroporphyrinogen III methyltransferase / synthase: QU592_04985.
6) Uroporphyrinogen III => Coproporphyrinogen III. Uroporphyrinogen III <=> Coproporphyrinogen III + 4 CO2 (R03197, EC 4.1.1.37). Catalysed by uroporphyrinogen decarboxylase: hemE (QU592_13305).
7) Coproporphyrinogen III => Coproporphyrin III. Coproporphyrinogen III + 3 Oxygen <=> Coproporphyrin III + 3 Hydrogen peroxide (R04178, EC 1.3.3.15). Catalysed by protoporphyrinogen/coproporphyrinogen III oxidase: QU592_13310.
8) Coproporphyrin III => Fe-coproporphyrin III. Fe-coproporphyrin III + 2 H+ <=> Coproporphyrin III + Fe2+ (R11329, EC 4.99.1.9). Catalysed by protoporphyrin/coproporphyrin ferrochelatase: QU592_14785.
9) Fe-coproporphyrin III => Heme. Fe-coproporphyrin III + 2 Hydrogen peroxide <=> Heme + 2 CO2 + 4 H2O (R11522, EC 1.3.98.5). Catalysed by hydrogen peroxide-dependent heme synthase: QU592_13315.

## Reaction sequence 3
1) L-Glutamyl-tRNA(Glu) => (S)-4-Amino-5-oxopentanoate. Reaction R04109 (QU592_04975), as in step 1 of reaction sequence 2.
2) (S)-4-Amino-5-oxopentanoate => 5-Aminolevulinate. Reaction R02272 (hemL, QU592_18445), as in step 2 of reaction sequence 2.
3) 5-Aminolevulinate => Porphobilinogen. Reaction R00036 (hemB), as in step 3 of reaction sequence 2.
4) Porphobilinogen => Hydroxymethylbilane. Reaction R00084 (hemC), as in step 4 of reaction sequence 2.
5) Hydroxymethylbilane => Uroporphyrinogen III. Reaction R03165 (QU592_01780, QU592_04985), as in step 5 of reaction sequence 2.
6) Uroporphyrinogen III => Precorrin 2. 2 S-Adenosyl-L-methionine + Uroporphyrinogen III <=> 2 S-Adenosyl-L-homocysteine + Precorrin 2 (R03194, EC 2.1.1.107). Catalysed by uroporphyrin-III C-methyltransferase / precorrin-2 dehydrogenase / sirohydrochlorin ferrochelatase: cobA (QU592_12220); uroporphyrinogen III methyltransferase / synthase: QU592_04985.
7) Precorrin 2 => Sirohydrochlorin. Precorrin 2 + NAD+ <=> Sirohydrochlorin + NADH + H+ (R03947, EC 1.3.1.76). Catalysed by uroporphyrin-III C-methyltransferase / precorrin-2 dehydrogenase / sirohydrochlorin ferrochelatase: cobA.
8) Sirohydrochlorin => Siroheme. Siroheme + 2 H+ <=> Fe2+ + Sirohydrochlorin (R02864, EC 4.99.1.4). Catalysed by uroporphyrin-III C-methyltransferase / precorrin-2 dehydrogenase / sirohydrochlorin ferrochelatase: cobA.

## Reaction sequence 4
1) UMP <=> UDP. ATP + UMP <=> ADP + UDP (R00158, EC 2.7.4.22). Catalysed by uridylate kinase: pyrH (QU592_11870).
2) UDP <=> UTP. ATP + UDP <=> ADP + UTP (R00156, EC 2.7.4.6). Catalysed by nucleoside-diphosphate kinase: ndk (QU592_20330).
3) UTP => CTP. ATP + UTP + Ammonia <=> ADP + Orthophosphate + CTP (R00571, EC 6.3.4.2). Catalysed by CTP synthase: QU592_17485. Alternatively: ATP + UTP + L-Glutamine + H2O <=> ADP + Orthophosphate + CTP + L-Glutamate (R00573, EC 6.3.4.2). Catalysed by CTP synthase: QU592_17485.
4) CTP <=> CDP. ATP + CDP <=> ADP + CTP (R00570, EC 2.7.4.6). Catalysed by nucleoside-diphosphate kinase: ndk.

## Reaction sequence 5
1) L-Aspartate => Iminoaspartate. L-Aspartate + Oxygen <=> Iminoaspartate + Hydrogen peroxide (R00481, EC 1.4.3.16). Catalysed by L-aspartate oxidase: QU592_15125.
2) Iminoaspartate => Quinolinate. Quinolinate + 2 H2O + Orthophosphate <=> Iminoaspartate + Glycerone phosphate (R04292, EC 2.5.1.72). Catalysed by quinolinate synthase: nadA (QU592_15120).
3) Quinolinate => Nicotinate D-ribonucleotide. Nicotinate D-ribonucleotide + Diphosphate + CO2 <=> Quinolinate + 5-Phospho-alpha-D-ribose 1-diphosphate (R03348, EC 2.4.2.19). Catalysed by nicotinate-nucleotide pyrophosphorylase (carboxylating): nadC (QU592_15130).
4) Nicotinate D-ribonucleotide => Deamino-NAD+. ATP + Nicotinate D-ribonucleotide <=> Diphosphate + Deamino-NAD+ (R03005, EC 2.7.7.18). Catalysed by nicotinate-nucleotide adenylyltransferase: nadD (QU592_20235).
5) Deamino-NAD+ => NAD+. ATP + Deamino-NAD+ + L-Glutamine + H2O <=> AMP + Diphosphate + NAD+ + L-Glutamate (R00257, EC 6.3.5.1). Catalysed by NAD+ synthase (glutamine-hydrolysing): QU592_20275.

## Reaction sequence 6
1) L-Valine <=> 3-Methyl-2-oxobutanoic acid. L-Valine + 2-Oxoglutarate <=> 3-Methyl-2-oxobutanoic acid + L-Glutamate (R01214, EC 2.6.1.42). Catalysed by branched-chain amino acid aminotransferase: QU592_18805.
2) 3-Methyl-2-oxobutanoic acid => 2-Dehydropantoate. 5,10-Methylenetetrahydrofolate + 3-Methyl-2-oxobutanoic acid + H2O <=> Tetrahydrofolate + 2-Dehydropantoate (R01226, EC 2.1.2.11). Catalysed by 3-methyl-2-oxobutanoate hydroxymethyltransferase: panB (QU592_18925).
3) 2-Dehydropantoate => (R)-Pantoate. (R)-Pantoate + NADP+ <=> 2-Dehydropantoate + NADPH + H+ (R02472, EC 1.1.1.169). Catalysed by 2-dehydropantoate 2-reductase: QU592_13945.
4) New starting compound: L-Aspartate => beta-Alanine. L-Aspartate <=> beta-Alanine + CO2 (R00489, EC 4.1.1.11). Catalysed by aspartate 1-decarboxylase: QU592_27885.
5) (R)-Pantoate + beta-Alanine => Pantothenate. ATP + (R)-Pantoate + beta-Alanine <=> AMP + Diphosphate + Pantothenate (R02473, EC 6.3.2.1). Catalysed by pantoate--beta-alanine ligase: panC (QU592_27890).

## Reaction sequence 7
1) Pantothenate => D-4'-Phosphopantothenate. ATP + Pantothenate <=> ADP + D-4'-Phosphopantothenate (R03018, EC 2.7.1.33). Catalysed by type I pantothenate kinase: coaA (QU592_23745); type III pantothenate kinase: QU592_27880.
2) D-4'-Phosphopantothenate => (R)-4'-Phosphopantothenoyl-L-cysteine. CTP + D-4'-Phosphopantothenate + L-Cysteine <=> CMP + Diphosphate + (R)-4'-Phosphopantothenoyl-L-cysteine (R04231, EC 6.3.2.5). Catalysed by phosphopantothenoylcysteine decarboxylase / phosphopantothenate---cysteine ligase: coaBC (QU592_14315).
3) (R)-4'-Phosphopantothenoyl-L-cysteine => Pantetheine 4'-phosphate. (R)-4'-Phosphopantothenoyl-L-cysteine <=> Pantetheine 4'-phosphate + CO2 (R03269, EC 4.1.1.36). Catalysed by phosphopantothenoylcysteine decarboxylase / phosphopantothenate---cysteine ligase: coaBC.
4) Pantetheine 4'-phosphate => Dephospho-CoA. ATP + Pantetheine 4'-phosphate <=> Diphosphate + Dephospho-CoA (R03035, EC 2.7.7.3). Catalysed by pantetheine-phosphate adenylyltransferase: coaD (QU592_11350).
5) Dephospho-CoA => CoA. ATP + Dephospho-CoA <=> ADP + CoA (R00130, EC 2.7.1.24). Catalysed by dephospho-CoA kinase: coaE (QU592_17870).

## Reaction sequence 8
1) Pimeloyl-[acyl-carrier protein] => 8-Amino-7-oxononanoate. Pimeloyl-[acyl-carrier protein] + L-Alanine <=> 8-Amino-7-oxononanoate + Acyl-carrier protein + CO2 (R10124, EC 2.3.1.47). Catalysed by 8-amino-7-oxononanoate synthase: QU592_15055.
2) New starting compound: Pimeloyl-CoA => 8-Amino-7-oxononanoate. Pimeloyl-CoA + L-Alanine <=> 8-Amino-7-oxononanoate + CoA + CO2 (R03210, EC 2.3.1.47). Catalysed by 8-amino-7-oxononanoate synthase: QU592_15055.
3) 8-Amino-7-oxononanoate => 7,8-Diaminononanoate. S-Adenosyl-L-methionine + 8-Amino-7-oxononanoate <=> S-Adenosyl-4-methylthio-2-oxobutanoate + 7,8-Diaminononanoate (R03231, EC 2.6.1.62). Catalysed by adenosylmethionine---8-amino-7-oxononanoate aminotransferase: QU592_15050.
4) 7,8-Diaminononanoate => Dethiobiotin. ATP + 7,8-Diaminononanoate + CO2 <=> ADP + Orthophosphate + Dethiobiotin (R03182, EC 6.3.3.3). Catalysed by dethiobiotin synthetase: bioD (QU592_15060).
5) Dethiobiotin => Biotin. Dethiobiotin + Sulfur donor + 2 S-Adenosyl-L-methionine + 2 e- + 2 H+ <=> Biotin + 2 L-Methionine + 2 5'-Deoxyadenosine (R01078, EC 2.8.1.6). Catalysed by biotin synthase: bioB (QU592_15075).

## Reaction sequence 9
1) IMP => N6-(1,2-Dicarboxyethyl)-AMP. GTP + IMP + L-Aspartate <=> GDP + Orthophosphate + N6-(1,2-Dicarboxyethyl)-AMP (R01135, EC 6.3.4.4). Catalysed by adenylosuccinate synthase: QU592_03975.
2) N6-(1,2-Dicarboxyethyl)-AMP => AMP. N6-(1,2-Dicarboxyethyl)-AMP <=> Fumarate + AMP (R01083, EC 4.3.2.2). Catalysed by adenylosuccinate lyase: purB (QU592_26525).
3) AMP => ADP. ATP + AMP <=> 2 ADP (R00127, EC 2.7.4.3). Catalysed by adenylate kinase: QU592_06855.
4) ADP => ATP. ATP + NDP <=> ADP + Nucleoside triphosphate (R00331, EC 2.7.4.6). Catalysed by nucleoside-diphosphate kinase: ndk.

## Reaction sequence 10
1) Octanoyl-[acp] => [Lipoyl-carrier protein E2]-N6-octanoyl-L-lysine. Octanoyl-[acp] + Lipoyl-carrier protein E2 <=> [Lipoyl-carrier protein E2]-N6-octanoyl-L-lysine + Acyl-carrier protein (R12427, EC 2.3.1.181). Catalysed by lipoyl(octanoyl) transferase: lipB (QU592_18850).
2) [Lipoyl-carrier protein E2]-N6-octanoyl-L-lysine => Enzyme N6-(dihydrolipoyl)lysine. [Lipoyl-carrier protein E2]-N6-octanoyl-L-lysine + [Fe-S] cluster scaffold protein carrying a [4Fe-4S]2+ cluster + 2 S-Adenosyl-L-methionine + 2 Reduced [2Fe-2S] ferredoxin + 8 H+ <=> Enzyme N6-(dihydrolipoyl)lysine + [Fe-S] cluster scaffold protein + 2 Hydrogen sulfide + 4 Fe2+ + 2 L-Methionine + 2 5'-Deoxyadenosine + 2 Oxidized [2Fe-2S] ferredoxin (R12423, EC 2.8.1.8). Catalysed by lipoyl synthase: lipA (QU592_16810), lipA (QU592_18855).
3) From the substrate of step 1: Octanoyl-[acp] => [Glycine cleavage system H]-N6-octanoyl-L-lysine. Octanoyl-[acp] + Glycine cleavage system H <=> [Glycine cleavage system H]-N6-octanoyl-L-lysine + Acyl-carrier protein (R12428, EC 2.3.1.181). Catalysed by lipoyl(octanoyl) transferase: lipB.
4) [Glycine cleavage system H]-N6-octanoyl-L-lysine => Dihydrolipoylprotein. [Glycine cleavage system H]-N6-octanoyl-L-lysine + [Fe-S] cluster scaffold protein carrying a [4Fe-4S]2+ cluster + 2 S-Adenosyl-L-methionine + 2 Reduced [2Fe-2S] ferredoxin + 8 H+ <=> Dihydrolipoylprotein + [Fe-S] cluster scaffold protein + 2 Hydrogen sulfide + 4 Fe2+ + 2 L-Methionine + 2 5'-Deoxyadenosine + 2 Oxidized [2Fe-2S] ferredoxin (R12424, EC 2.8.1.8). Catalysed by lipoyl synthase: lipA.

## Reaction sequence 11
1) L-Glutamate => gamma-L-Glutamyl-L-cysteine. ATP + L-Glutamate + L-Cysteine <=> ADP + Orthophosphate + gamma-L-Glutamyl-L-cysteine (R00894, EC 6.3.2.2). Catalysed by glutamate---cysteine ligase: egtA (QU592_28800).
2) gamma-L-Glutamyl-L-cysteine => Glutathione. ATP + gamma-L-Glutamyl-L-cysteine + Glycine <=> ADP + Orthophosphate + Glutathione (R00497, EC 6.3.2.3). Catalysed by glutathione synthase: QU592_29125.

## Reaction sequence 12
1) Uroporphyrinogen III => Precorrin 2. Reaction R03194 (cobA, QU592_04985), as in step 6 of reaction sequence 3.
2) Precorrin 2 => Precorrin 3A. S-Adenosyl-L-methionine + Precorrin 2 <=> S-Adenosyl-L-homocysteine + Precorrin 3A + H+ (R03948, EC 2.1.1.130). Catalysed by precorrin-2 C20-methyltransferase / precorrin-3B C17-methyltransferase: QU592_18000.
3) Precorrin 3A => Precorrin 3B. Precorrin 3A + Oxygen + NADH + H+ <=> Precorrin 3B + NAD+ + H2O (R05217, EC 1.14.13.83). Catalysed by precorrin-3B synthase: cobG (QU592_17990).
4) Precorrin 3B => Precorrin 4. S-Adenosyl-L-methionine + Precorrin 3B <=> S-Adenosyl-L-homocysteine + Precorrin 4 (R05180, EC 2.1.1.131). Catalysed by precorrin-2 C20-methyltransferase / precorrin-3B C17-methyltransferase: QU592_18000.
5) Precorrin 4 => Precorrin 5. S-Adenosyl-L-methionine + Precorrin 4 <=> S-Adenosyl-L-homocysteine + Precorrin 5 (R05181, EC 2.1.1.133). Catalysed by precorrin-4/cobalt-precorrin-4 C11-methyltransferase: cobM (QU592_18025).
6) Precorrin 5 => Precorrin 6X. Precorrin 6X + Acetate + S-Adenosyl-L-homocysteine <=> Precorrin 5 + S-Adenosyl-L-methionine + H2O (R05219, EC 2.1.1.152). Catalysed by precorrin-6A synthase: cobF (QU592_25115).
7) Precorrin 6X => Precorrin 6Y. Precorrin 6Y + NADP+ <=> Precorrin 6X + NADPH + H+ (R05150, EC 1.3.1.54). Catalysed by precorrin-6A/cobalt-precorrin-6A reductase: QU592_18020.
8) Precorrin 6Y => Precorrin 8X. 2 S-Adenosyl-L-methionine + Precorrin 6Y <=> 2 S-Adenosyl-L-homocysteine + Precorrin 8X + CO2 (R05149, EC 2.1.1.132). Catalysed by precorrin-6B C5,15-methyltransferase / cobalt-precorrin-6B C5,C15-methyltransferase: cbiE (QU592_18030).
9) Precorrin 8X <=> Hydrogenobyrinate (R05177, EC 5.4.99.61). Catalysed by precorrin-8X/cobalt-precorrin-8 methylmutase: QU592_17995.
10) Hydrogenobyrinate => Hydrogenobyrinate a,c diamide. Hydrogenobyrinate + 2 L-Glutamine + 2 ATP + 2 H2O <=> Hydrogenobyrinate a,c diamide + 2 Orthophosphate + 2 L-Glutamate + 2 ADP (R05224, EC 6.3.5.9). Catalysed by cobyrinic acid a,c-diamide synthase: QU592_12215.
11) Hydrogenobyrinate a,c diamide => Cob(II)yrinate a,c diamide. Hydrogenobyrinate a,c diamide + Cobalt ion + ATP + H2O <=> Cob(II)yrinate a,c diamide + Orthophosphate + ADP + H+ (R05227, EC 6.6.1.2). Catalysed by cobaltochelatase CobN: cobN (QU592_17985).

## Reaction sequence 13 (genes listed for only part of it)
1) L-Glutamate => L-Glutamyl-tRNA(Glu). tRNA(Glu) + L-Glutamate + ATP <=> L-Glutamyl-tRNA(Glu) + Diphosphate + AMP (R05578, EC 6.1.1.17). Catalysed by glutamyl-tRNA synthetase: gltX (QU592_11200), gluQRS (QU592_29135).
2) L-Glutamyl-tRNA(Glu) => (S)-4-Amino-5-oxopentanoate. Reaction R04109 (QU592_04975), as in step 1 of reaction sequence 2.
3) (S)-4-Amino-5-oxopentanoate => 5-Aminolevulinate. Reaction R02272 (hemL, QU592_18445), as in step 2 of reaction sequence 2.
4) 5-Aminolevulinate => Porphobilinogen. Reaction R00036 (hemB), as in step 3 of reaction sequence 2.
5) Porphobilinogen => Hydroxymethylbilane. Reaction R00084 (hemC), as in step 4 of reaction sequence 2.
6) Hydroxymethylbilane => Uroporphyrinogen III. Reaction R03165 (QU592_01780, QU592_04985), as in step 5 of reaction sequence 2.
7) Uroporphyrinogen III => Coproporphyrinogen III. Reaction R03197 (hemE), as in step 6 of reaction sequence 2.
8) Coproporphyrinogen III => Protoporphyrinogen IX. Reaction R03220 or R06895. No gene is listed for this step.
9) Protoporphyrinogen IX => Protoporphyrin. Protoporphyrinogen IX + 3 Oxygen <=> Protoporphyrin + 3 Hydrogen peroxide (R03222, EC 1.3.3.4). Catalysed by protoporphyrinogen/coproporphyrinogen III oxidase: QU592_13310.
10) Protoporphyrin => Heme. Protoporphyrin + Fe2+ <=> Heme + 2 H+ (R00310, EC 4.98.1.1). Catalysed by protoporphyrin/coproporphyrin ferrochelatase: QU592_14785.

## Reaction sequence 14 (genes listed for only part of it)
1) GTP => 2,5-Diamino-6-(5-phospho-D-ribosylamino)pyrimidin-4(3H)-one. GTP + 4 H2O <=> Formate + 2,5-Diamino-6-(5-phospho-D-ribosylamino)pyrimidin-4(3H)-one + 2 Orthophosphate (R00425, EC 3.5.4.25). Catalysed by 3,4-dihydroxy 2-butanone 4-phosphate synthase / GTP cyclohydrolase II: QU592_14455.
2) 2,5-Diamino-6-(5-phospho-D-ribosylamino)pyrimidin-4(3H)-one => 5-Amino-6-(5'-phosphoribosylamino)uracil. 2,5-Diamino-6-(5-phospho-D-ribosylamino)pyrimidin-4(3H)-one + H2O <=> 5-Amino-6-(5'-phosphoribosylamino)uracil + Ammonia (R03459, EC 3.5.4.26). Catalysed by diaminohydroxyphosphoribosylaminopyrimidine deaminase / 5-amino-6-(5-phosphoribosylamino)uracil reductase: ribD (QU592_14430).
3) 5-Amino-6-(5'-phosphoribosylamino)uracil => 5-Amino-6-(5'-phospho-D-ribitylamino)uracil. 5-Amino-6-(5'-phospho-D-ribitylamino)uracil + NADP+ <=> 5-Amino-6-(5'-phosphoribosylamino)uracil + NADPH + H+ (R03458, EC 1.1.1.193). Catalysed by diaminohydroxyphosphoribosylaminopyrimidine deaminase / 5-amino-6-(5-phosphoribosylamino)uracil reductase: ribD.
4) 5-Amino-6-(5'-phospho-D-ribitylamino)uracil => 5-Amino-6-(1-D-ribitylamino)uracil. Reaction R07280. No gene is listed for this step.
5) New starting compound: D-Ribulose 5-phosphate => L-3,4-Dihydroxybutan-2-one 4-phosphate. D-Ribulose 5-phosphate <=> L-3,4-Dihydroxybutan-2-one 4-phosphate + Formate (R07281, EC 4.1.99.12). Catalysed by 3,4-dihydroxy 2-butanone 4-phosphate synthase / GTP cyclohydrolase II: QU592_14455.
6) 5-Amino-6-(1-D-ribitylamino)uracil + L-3,4-Dihydroxybutan-2-one 4-phosphate => 6,7-Dimethyl-8-(D-ribityl)lumazine. 5-Amino-6-(1-D-ribitylamino)uracil + L-3,4-Dihydroxybutan-2-one 4-phosphate <=> 6,7-Dimethyl-8-(D-ribityl)lumazine + 2 H2O + Orthophosphate (R04457, EC 2.5.1.78). Catalysed by 6,7-dimethyl-8-ribityllumazine synthase: ribH (QU592_14460), QU592_30575.
7) 6,7-Dimethyl-8-(D-ribityl)lumazine => Riboflavin. 2 6,7-Dimethyl-8-(D-ribityl)lumazine <=> Riboflavin + 5-Amino-6-(1-D-ribitylamino)uracil (R00066, EC 2.5.1.9). Catalysed by riboflavin synthase: QU592_14450.
8) Riboflavin => FMN. ATP + Riboflavin <=> ADP + FMN (R00549, EC 2.7.1.26). Catalysed by riboflavin kinase / FMN adenylyltransferase: QU592_12355.
9) FMN => FAD. ATP + FMN <=> Diphosphate + FAD (R00161, EC 2.7.7.2). Catalysed by riboflavin kinase / FMN adenylyltransferase: QU592_12355.

## Reaction sequence 15 (genes listed for only part of it)
1) Chorismate <=> Isochorismate. Reaction R01717. No gene is listed for this step.
2) Isochorismate => 2-Succinyl-5-enolpyruvyl-6-hydroxy-3-cyclohexene-1-carboxylate. Isochorismate + 2-Oxoglutarate <=> 2-Succinyl-5-enolpyruvyl-6-hydroxy-3-cyclohexene-1-carboxylate + CO2 (R08165, EC 2.2.1.9). Catalysed by 2-succinyl-5-enolpyruvyl-6-hydroxy-3-cyclohexene-1-carboxylate synthase: menD (QU592_05350).
3) 2-Succinyl-5-enolpyruvyl-6-hydroxy-3-cyclohexene-1-carboxylate => (1R,6R)-6-Hydroxy-2-succinylcyclohexa-2,4-diene-1-carboxylate. Reaction R08166. No gene is listed for this step.

Name of this pathway: Biosynthesis of cofactors - Mycolicibacterium sp. HK-90
KEGG pathway myh01240
Class: Pathway map
